Purine metabolism - Corynebacterium sp. NML98-0116
KEGG pathway corn00230
Organism: Corynebacterium sp. NML98-0116 (Prokaryotes > Bacteria > Actinomycetota > Corynebacterium)
Genes are placed on KEGG's reference pathway by orthology. The organism may not use every step.
Only part of this genome's gene assignments is listed here.
Class: Metabolism > Nucleotide metabolism

De novo purine biosynthesis, PRPP + glutamine => IMP (module M00048, complete in this genome):
1. 5-Phospho-alpha-D-ribose 1-diphosphate + L-Glutamine => 5-Phosphoribosylamine. 5-Phosphoribosylamine + Diphosphate + L-Glutamate <=> L-Glutamine + 5-Phospho-alpha-D-ribose 1-diphosphate + H2O (R01072, EC 2.4.2.14). Catalysed by amidophosphoribosyltransferase: BJP05_01925.
2. 5-Phosphoribosylamine => 5'-Phosphoribosylglycinamide. ATP + 5-Phosphoribosylamine + Glycine <=> ADP + Orthophosphate + 5'-Phosphoribosylglycinamide (R04144, EC 6.3.4.13). Catalysed by phosphoribosylamine---glycine ligase: BJP05_01875.
3. 5'-Phosphoribosylglycinamide => 5'-Phosphoribosyl-N-formylglycinamide. 10-Formyltetrahydrofolate + 5'-Phosphoribosylglycinamide <=> Tetrahydrofolate + 5'-Phosphoribosyl-N-formylglycinamide (R04325, EC 2.1.2.2). Catalysed by phosphoribosylglycinamide formyltransferase 1: BJP05_07240. Alternatively: Formate + ATP + 5'-Phosphoribosylglycinamide <=> ADP + Orthophosphate + 5'-Phosphoribosyl-N-formylglycinamide (R06974, EC 6.3.1.21). Catalysed by phosphoribosylglycinamide formyltransferase 2: BJP05_01295.
4. 5'-Phosphoribosyl-N-formylglycinamide => 2-(Formamido)-N1-(5'-phosphoribosyl)acetamidine. ATP + 5'-Phosphoribosyl-N-formylglycinamide + L-Glutamine + H2O <=> ADP + Orthophosphate + 2-(Formamido)-N1-(5'-phosphoribosyl)acetamidine + L-Glutamate (R04463, EC 6.3.5.3). Catalysed by phosphoribosylformylglycinamidine synthase subunit PurS: BJP05_01895; phosphoribosylformylglycinamidine synthase subunit PurQ / glutaminase: BJP05_01900; phosphoribosylformylglycinamidine synthase subunit PurL: BJP05_01905.
5. 2-(Formamido)-N1-(5'-phosphoribosyl)acetamidine => Aminoimidazole ribotide. ATP + 2-(Formamido)-N1-(5'-phosphoribosyl)acetamidine <=> ADP + Orthophosphate + Aminoimidazole ribotide (R04208, EC 6.3.3.1). Catalysed by phosphoribosylformylglycinamidine cyclo-ligase: BJP05_01930.
6. Aminoimidazole ribotide => 5-Carboxyamino-1-(5-phospho-D-ribosyl)imidazole. ATP + Aminoimidazole ribotide + HCO3- <=> ADP + Orthophosphate + 5-Carboxyamino-1-(5-phospho-D-ribosyl)imidazole (R07404, EC 6.3.4.18). Catalysed by 5-(carboxyamino)imidazole ribonucleotide synthase: BJP05_08210.
7. 5-Carboxyamino-1-(5-phospho-D-ribosyl)imidazole <=> 1-(5-Phospho-D-ribosyl)-5-amino-4-imidazolecarboxylate (R07405, EC 5.4.99.18). Catalysed by 5-(carboxyamino)imidazole ribonucleotide mutase: BJP05_08205.
8. 1-(5-Phospho-D-ribosyl)-5-amino-4-imidazolecarboxylate <=> 1-(5'-Phosphoribosyl)-5-amino-4-(N-succinocarboxamide)-imidazole. ATP + 1-(5-Phospho-D-ribosyl)-5-amino-4-imidazolecarboxylate + L-Aspartate <=> ADP + Orthophosphate + 1-(5'-Phosphoribosyl)-5-amino-4-(N-succinocarboxamide)-imidazole (R04591, EC 6.3.2.6). Catalysed by phosphoribosylaminoimidazole-succinocarboxamide synthase: BJP05_01885.
9. 1-(5'-Phosphoribosyl)-5-amino-4-(N-succinocarboxamide)-imidazole <=> 1-(5'-Phosphoribosyl)-5-amino-4-imidazolecarboxamide. 1-(5'-Phosphoribosyl)-5-amino-4-(N-succinocarboxamide)-imidazole <=> Fumarate + 1-(5'-Phosphoribosyl)-5-amino-4-imidazolecarboxamide (R04559, EC 4.3.2.2). Catalysed by adenylosuccinate lyase: BJP05_01880.
10. 1-(5'-Phosphoribosyl)-5-amino-4-imidazolecarboxamide => 1-(5'-Phosphoribosyl)-5-formamido-4-imidazolecarboxamide. 10-Formyltetrahydrofolate + 1-(5'-Phosphoribosyl)-5-amino-4-imidazolecarboxamide <=> Tetrahydrofolate + 1-(5'-Phosphoribosyl)-5-formamido-4-imidazolecarboxamide (R04560, EC 2.1.2.3). Catalysed by phosphoribosylaminoimidazolecarboxamide formyltransferase / IMP cyclohydrolase: BJP05_07235.
11. 1-(5'-Phosphoribosyl)-5-formamido-4-imidazolecarboxamide <=> IMP. IMP + H2O <=> 1-(5'-Phosphoribosyl)-5-formamido-4-imidazolecarboxamide (R01127, EC 3.5.4.10). Catalysed by phosphoribosylaminoimidazolecarboxamide formyltransferase / IMP cyclohydrolase: BJP05_07235.

Guanine ribonucleotide biosynthesis, IMP => GDP,GTP (module M00050, complete in this genome):
1. IMP => Xanthosine 5'-phosphate. IMP + NAD+ + H2O <=> Xanthosine 5'-phosphate + NADH + H+ (R01130, EC 1.1.1.205). Catalysed by IMP dehydrogenase: BJP05_08540, BJP05_08545.
2. Xanthosine 5'-phosphate => GMP. ATP + Xanthosine 5'-phosphate + Ammonia <=> AMP + Diphosphate + GMP (R01230, EC 6.3.5.2). Catalysed by GMP synthase (glutamine-hydrolysing): BJP05_04965, BJP05_08530. Alternatively: ATP + Xanthosine 5'-phosphate + L-Glutamine + H2O <=> AMP + Diphosphate + GMP + L-Glutamate (R01231, EC 6.3.5.2). Catalysed by GMP synthase (glutamine-hydrolysing): BJP05_04965, BJP05_08530.
3. GMP <=> GDP. ATP + GMP <=> ADP + GDP (R00332, EC 2.7.4.8). Catalysed by guanylate kinase: BJP05_04745.
4. GDP <=> GTP. ATP + GDP <=> ADP + GTP (R00330, EC 2.7.4.6). Catalysed by nucleoside-diphosphate kinase: BJP05_02540.

Adenine ribonucleotide biosynthesis, IMP => ADP,ATP (module M00049, complete in this genome):
1. IMP => N6-(1,2-Dicarboxyethyl)-AMP. GTP + IMP + L-Aspartate <=> GDP + Orthophosphate + N6-(1,2-Dicarboxyethyl)-AMP (R01135, EC 6.3.4.4). Catalysed by adenylosuccinate synthase: BJP05_01290.
2. N6-(1,2-Dicarboxyethyl)-AMP => AMP. N6-(1,2-Dicarboxyethyl)-AMP <=> Fumarate + AMP (R01083, EC 4.3.2.2). Catalysed by adenylosuccinate lyase: BJP05_01880.
3. AMP <=> ADP. ATP + AMP <=> 2 ADP (R00127, EC 2.7.4.3). Catalysed by adenylate kinase: BJP05_08725.
4. ADP <=> ATP. ATP + NDP <=> ADP + Nucleoside triphosphate (R00331, EC 2.7.4.6). Catalysed by nucleoside-diphosphate kinase: BJP05_02540.

Deoxyribonucleotide biosynthesis, ADP/GDP/CDP/UDP => dATP/dGTP/dCTP/dUTP (module M00053, complete in this genome):
1. ADP => dADP. dADP + Thioredoxin disulfide + H2O <=> Thioredoxin + ADP (R02017, EC 1.17.4.1). Catalysed by ribonucleoside-diphosphate reductase alpha chain: BJP05_02190, BJP05_07755; ribonucleoside-diphosphate reductase beta chain: BJP05_02200, BJP05_07750.
2. dADP <=> dATP. ATP + dADP <=> ADP + dATP (R01137, EC 2.7.4.6). Catalysed by nucleoside-diphosphate kinase: BJP05_02540.
3. New starting compound: GDP => dGDP. dGDP + Thioredoxin disulfide + H2O <=> GDP + Thioredoxin (R02019, EC 1.17.4.1). Catalysed by ribonucleoside-diphosphate reductase alpha chain: BJP05_02190, BJP05_07755; ribonucleoside-diphosphate reductase beta chain: BJP05_02200, BJP05_07750.
4. dGDP <=> dGTP. ATP + dGDP <=> ADP + dGTP (R01857, EC 2.7.4.6). Catalysed by nucleoside-diphosphate kinase: BJP05_02540.
5. New starting compound: CDP => dCDP. dCDP + Thioredoxin disulfide + H2O <=> Thioredoxin + CDP (R02024, EC 1.17.4.1). Catalysed by ribonucleoside-diphosphate reductase alpha chain: BJP05_02190, BJP05_07755; ribonucleoside-diphosphate reductase beta chain: BJP05_02200, BJP05_07750.
6. dCDP => dCTP. ATP + dCDP <=> ADP + dCTP (R02326, EC 2.7.4.6). Catalysed by nucleoside-diphosphate kinase: BJP05_02540.
7. New starting compound: UDP => dUDP. dUDP + Thioredoxin disulfide + H2O <=> Thioredoxin + UDP (R02018, EC 1.17.4.1). Catalysed by ribonucleoside-diphosphate reductase alpha chain: BJP05_02190, BJP05_07755; ribonucleoside-diphosphate reductase beta chain: BJP05_02200, BJP05_07750.
8. dUDP => dUTP. ATP + dUDP <=> ADP + dUTP (R02331, EC 2.7.4.6). Catalysed by nucleoside-diphosphate kinase: BJP05_02540.

Adenine ribonucleotide degradation, AMP => Urate (module M00958, partly present):
1. AMP => IMP. Reaction R00181.
2. IMP => Inosine. IMP + H2O <=> Inosine + Orthophosphate (R01126, EC 3.1.3.5). Catalysed by 5'-nucleotidase: BJP05_03145.
3. From the substrate of step 1: AMP => Adenosine. AMP + H2O <=> Adenosine + Orthophosphate (R00183, EC 3.1.3.5). Catalysed by 5'-nucleotidase: BJP05_03145.
4. Adenosine => Inosine. Adenosine + H2O <=> Inosine + Ammonia (R01560, EC 3.5.4.4). Catalysed by purine-nucleoside/S-methyl-5'-thioadenosine phosphorylase / adenosine deaminase: BJP05_03585.
5. Inosine <=> Hypoxanthine. Inosine + Orthophosphate <=> Hypoxanthine + alpha-D-Ribose 1-phosphate (R01863, EC 2.4.2.1). Catalysed by purine-nucleoside phosphorylase: BJP05_02370; purine-nucleoside/S-methyl-5'-thioadenosine phosphorylase / adenosine deaminase: BJP05_03585.
6. Hypoxanthine => Xanthine. Reaction R01768 or R01769.
7. Xanthine => Urate. Reaction R02103 or R02107.

Guanine ribonucleotide degradation, GMP => Urate (module M00959, partly present):
1. GMP => Guanosine. GMP + H2O <=> Guanosine + Orthophosphate (R01227, EC 3.1.3.5). Catalysed by 5'-nucleotidase: BJP05_03145.
2. Guanosine <=> Guanine. Guanosine + Orthophosphate <=> Guanine + alpha-D-Ribose 1-phosphate (R02147, EC 2.4.2.1). Catalysed by purine-nucleoside phosphorylase: BJP05_02370; purine-nucleoside/S-methyl-5'-thioadenosine phosphorylase / adenosine deaminase: BJP05_03585.
3. Guanine => Xanthine. Reaction R01676.
4. Xanthine => Urate. Reaction R02103 or R02107.

Further reactions:
- D-Ribose 5-phosphate => 5-Phospho-alpha-D-ribose 1-diphosphate. ATP + D-Ribose 5-phosphate <=> AMP + 5-Phospho-alpha-D-ribose 1-diphosphate (R01049, EC 2.7.6.1). Catalysed by ribose-phosphate pyrophosphokinase: BJP05_06905.
- 1-(5'-Phosphoribosyl)-5-amino-4-imidazolecarboxamide <=> 5-Amino-4-imidazolecarboxyamide. 1-(5'-Phosphoribosyl)-5-amino-4-imidazolecarboxamide + Diphosphate <=> 5-Amino-4-imidazolecarboxyamide + 5-Phospho-alpha-D-ribose 1-diphosphate (R04378, EC 2.4.2.7). Catalysed by adenine phosphoribosyltransferase: BJP05_04585.
- Hypoxanthine => IMP. IMP + Diphosphate <=> Hypoxanthine + 5-Phospho-alpha-D-ribose 1-diphosphate (R01132, EC 2.4.2.8). Catalysed by hypoxanthine phosphoribosyltransferase: BJP05_01645.
- Adenine <=> Deoxyadenosine. Deoxyadenosine + Orthophosphate <=> Adenine + 2-Deoxy-D-ribose 1-phosphate (R02557, EC 2.4.2.1). Catalysed by purine-nucleoside phosphorylase: BJP05_02370.
- dAMP <=> dADP. ATP + dAMP <=> ADP + dADP (R01547, EC 2.7.4.3). Catalysed by adenylate kinase: BJP05_08725.
- dAMP <=> Deoxyadenosine. dAMP + H2O <=> Deoxyadenosine + Orthophosphate (R02088, EC 3.1.3.5). Catalysed by 5'-nucleotidase: BJP05_03145.
- Deoxyinosine <=> Hypoxanthine. Deoxyinosine + Orthophosphate <=> Hypoxanthine + 2-Deoxy-D-ribose 1-phosphate (R02748, EC 2.4.2.1). Catalysed by purine-nucleoside phosphorylase: BJP05_02370.
- AMP <=> Adenine. AMP + Diphosphate <=> Adenine + 5-Phospho-alpha-D-ribose 1-diphosphate (R00190, EC 2.4.2.7). Catalysed by adenine phosphoribosyltransferase: BJP05_04585.
- Inosine => Hypoxanthine. Inosine + H2O <=> Hypoxanthine + D-Ribose (R01770, EC 3.2.2.2). Catalysed by inosine/uridine nucleosidase: rihB (BJP05_03135).
- Adenosine <=> Adenine. Adenosine + Orthophosphate <=> Adenine + alpha-D-Ribose 1-phosphate (R01561, EC 2.4.2.1). Catalysed by purine-nucleoside phosphorylase: BJP05_02370; purine-nucleoside/S-methyl-5'-thioadenosine phosphorylase / adenosine deaminase: BJP05_03585.
- Xanthine => Xanthosine 5'-phosphate. Xanthosine 5'-phosphate + Diphosphate <=> Xanthine + 5-Phospho-alpha-D-ribose 1-diphosphate (R02142, EC 2.4.2.8). Catalysed by hypoxanthine phosphoribosyltransferase: BJP05_01645.
- Xanthosine 5'-phosphate => Xanthosine. Xanthosine 5'-phosphate + H2O <=> Xanthosine + Orthophosphate (R02719, EC 3.1.3.5). Catalysed by 5'-nucleotidase: BJP05_03145.
- Xanthosine <=> Xanthine. Xanthosine + Orthophosphate <=> Xanthine + alpha-D-Ribose 1-phosphate (R02297, EC 2.4.2.1). Catalysed by purine-nucleoside phosphorylase: BJP05_02370.
- Urea => HCO3- + Ammonia. Urea + 2 H2O <=> HCO3- + 2 Ammonia (R13420, EC 3.5.1.5). Catalysed by urease subunit alpha: BJP05_07605; urease subunit beta: BJP05_07610; urease subunit gamma: BJP05_07615.
- ADP => P1,P4-Bis(5'-adenosyl)tetraphosphate. ADP + ATP <=> Orthophosphate + P1,P4-Bis(5'-adenosyl)tetraphosphate (R00126, EC 2.7.7.53). Catalysed by ATP adenylyltransferase: BJP05_04520.
- ATP => 3',5'-Cyclic AMP. ATP <=> 3',5'-Cyclic AMP + Diphosphate (R00089, EC 4.6.1.1). Catalysed by adenylate cyclase: BJP05_09760.
- ATP => dATP. ATP + Formate <=> dATP + CO2 + H2O (R11634, EC 1.1.98.6). Catalysed by ribonucleoside-triphosphate reductase (formate): BJP05_09000.
- Guanine => GMP. GMP + Diphosphate <=> Guanine + 5-Phospho-alpha-D-ribose 1-diphosphate (R01229, EC 2.4.2.8). Catalysed by hypoxanthine phosphoribosyltransferase: BJP05_01645.
- dGTP => dGMP. dGTP + H2O <=> dGMP + Diphosphate (R01855, EC 3.6.1.-). Catalysed by XTP/dITP diphosphohydrolase: BJP05_02260.
- dGMP <=> Deoxyguanosine. dGMP + H2O <=> Deoxyguanosine + Orthophosphate (R01968, EC 3.1.3.5). Catalysed by 5'-nucleotidase: BJP05_03145.
- dGMP <=> dGDP. ATP + dGMP <=> ADP + dGDP (R02090, EC 2.7.4.8). Catalysed by guanylate kinase: BJP05_04745.
- N6-Succino-2-amino-2'-deoxyadenylate => dZMP. N6-Succino-2-amino-2'-deoxyadenylate <=> dZMP + Fumarate (R12851, EC 4.3.2.2). Catalysed by adenylosuccinate lyase: BJP05_01880.
- dZMP => dZDP. dZMP + ATP <=> dZDP + ADP (R12852, EC 2.7.4.8). Catalysed by guanylate kinase: BJP05_04745.
- dZDP => dZTP. dZDP + ATP <=> dZTP + ADP (R12853, EC 2.7.4.6). Catalysed by nucleoside-diphosphate kinase: BJP05_02540.
- Deoxyguanosine <=> Guanine. Deoxyguanosine + Orthophosphate <=> Guanine + 2-Deoxy-D-ribose 1-phosphate (R01969, EC 2.4.2.1). Catalysed by purine-nucleoside phosphorylase: BJP05_02370.
- dGTP => Deoxyguanosine. dGTP + H2O <=> Deoxyguanosine + Triphosphate (R01856, EC 3.1.5.1). Catalysed by dGTPase: BJP05_02860.
- GTP => Guanosine 3'-diphosphate 5'-triphosphate. ATP + GTP <=> AMP + Guanosine 3'-diphosphate 5'-triphosphate (R00429, EC 2.7.6.5). Catalysed by GTP diphosphokinase / guanosine-3',5'-bis(diphosphate) 3'-diphosphatase: BJP05_04590.
- Guanosine 3'-diphosphate 5'-triphosphate <=> Guanosine 3',5'-bis(diphosphate). Guanosine 3'-diphosphate 5'-triphosphate + H2O <=> Guanosine 3',5'-bis(diphosphate) + Orthophosphate (R03409, EC 3.6.1.11, 3.6.1.40). Catalysed by exopolyphosphatase / guanosine-5'-triphosphate,3'-diphosphate pyrophosphatase: BJP05_02945, BJP05_09550.
- Guanosine 3',5'-bis(diphosphate) <=> GDP. Guanosine 3',5'-bis(diphosphate) + H2O <=> GDP + Diphosphate (R00336, EC 3.1.7.2). Catalysed by GTP diphosphokinase / guanosine-3',5'-bis(diphosphate) 3'-diphosphatase: BJP05_04590.
- GTP => 3',5'-Cyclic GMP. GTP <=> 3',5'-Cyclic GMP + Diphosphate (R00434, EC 4.6.1.1). Catalysed by adenylate cyclase: BJP05_09760.
- GTP => dGTP. GTP + Formate <=> dGTP + CO2 + H2O (R11633, EC 1.1.98.6). Catalysed by ribonucleoside-triphosphate reductase (formate): BJP05_09000.
- IDP <=> ITP. ATP + IDP <=> ADP + ITP (R00722, EC 2.7.4.6). Catalysed by nucleoside-diphosphate kinase: BJP05_02540.
- ITP => IMP. ITP + H2O <=> IMP + Diphosphate (R00720, EC 3.6.1.66). Catalysed by XTP/dITP diphosphohydrolase: BJP05_02260.
- alpha-D-Ribose 1-phosphate <=> D-Ribose 5-phosphate (R01057, EC 5.4.2.2). Catalysed by phosphoglucomutase: BJP05_02100.
- XTP => Xanthosine 5'-phosphate. XTP + H2O <=> Xanthosine 5'-phosphate + Diphosphate (R02720, EC 3.6.1.66). Catalysed by XTP/dITP diphosphohydrolase: BJP05_02260.
- dIDP <=> dITP. ATP + dIDP <=> ADP + dITP (R03530, EC 2.7.4.6). Catalysed by nucleoside-diphosphate kinase: BJP05_02540.
- dITP => 2'-Deoxyinosine 5'-phosphate. dITP + H2O <=> 2'-Deoxyinosine 5'-phosphate + Diphosphate (R03531, EC 3.6.1.66). Catalysed by XTP/dITP diphosphohydrolase: BJP05_02260.
- Adenylyl sulfate => P1,P4-Bis(5'-adenosyl)tetraphosphate. Adenylyl sulfate + ATP <=> Sulfate + P1,P4-Bis(5'-adenosyl)tetraphosphate (R01618, EC 2.7.7.53). Catalysed by ATP adenylyltransferase: BJP05_04520.

Modules complete in this genome:
- De novo purine biosynthesis, PRPP + glutamine => IMP (M00048)
- Adenine ribonucleotide biosynthesis, IMP => ADP,ATP (M00049)
- Guanine ribonucleotide biosynthesis, IMP => GDP,GTP (M00050)
- Deoxyribonucleotide biosynthesis, ADP/GDP/CDP/UDP => dATP/dGTP/dCTP/dUTP (M00053)
- PRPP biosynthesis, ribose-5P => PRPP (M00005)
